Achromobacter xylosoxidans EHC_G1409 (cristalzucsd/Achromobacter_xylosoxidans): Arginine and proline metabolism
Organism: Achromobacter xylosoxidans
35 reactions and 32 genes.
The model file names no subsystems; reactions are grouped by the subsystem or pathway that their identifiers have in BiGG, VMH, KEGG or MetaCyc, so a group may be only a fragment of its pathway.

reaction | equation | compartment | EC | gene rule | PMID
ADMDC: Adenosylmethionine decarboxylase | H+ + S-Adenosyl-L-methionine -> S-Adenosylmethioninamine + CO2 | cytoplasm | 4.1.1.50 | fig|222.369.peg.3777 | -
SPMS: Spermidine synthase | S-Adenosylmethioninamine + Putrescine -> H+ + 5-Methylthioadenosine + Spermidine | cytoplasm | 2.5.1.16 | fig|222.369.peg.3782 | -
GSPMDS: Glutathionylspermidine synthetase | Reduced glutathione + ATP + Spermidine -> H+ + ADP + Phosphate + Glutathionylspermidine | cytoplasm | 6.3.1.8, 6.3.1.9 | fig|222.369.peg.5619 | -
GSPMDA: Glutathionylspermidine amidase | Glutathionylspermidine + H2O -> Reduced glutathione + Spermidine | cytoplasm | 3.5.1.-, 3.5.1.78 | fig|222.369.peg.5619 | -
SPMDAT1: Spermidine acetyltransferase | Acetyl-CoA + Spermidine -> H+ + N1-Acetylspermidine + CoA | cytoplasm | 2.3.1.57 | fig|222.369.peg.4165 | -
SPMDAT2: Spermidine acetyltransferase (N8) | Acetyl-CoA + Spermidine -> H+ + N8-Acetylspermidine + CoA | cytoplasm | 2.6.1.29, 2.3.1.57 | fig|222.369.peg.4165 | -
APCS: Aminopropylcadaverine synthase | 1,5-Diaminopentane + S-Adenosylmethioninamine -> H+ + 5-Methylthioadenosine + N-3-aminopropyl-1,5-diaminopentane | cytoplasm | 2.5.1.16 | fig|222.369.peg.3782 | -
ACODA: Acetylornithine deacetylase | N2-Acetyl-L-ornithine + H2O -> Acetate + Ornithine | cytoplasm | 3.5.1.16, 3.5.1.14 | fig|222.369.peg.289 or fig|222.369.peg.5289 | -
OCBT: Ornithine carbamoyltransferase | Carbamoyl phosphate + Ornithine <-> L-Citrulline + H+ + Phosphate | cytoplasm | 2.1.3.3 | fig|222.369.peg.5393 | -
ARGSS: Argininosuccinate synthase | L-Citrulline + L-Aspartate + ATP -> H+ + N(omega)-(L-Arginino)succinate + Diphosphate + AMP | cytoplasm | 6.3.4.5 | fig|222.369.peg.5386 | -
ARGSL: Argininosuccinate lyase | N(omega)-(L-Arginino)succinate <-> L-Arginine + Fumarate | cytoplasm | 4.3.2.1 | fig|222.369.peg.2877 or fig|222.369.peg.1044 | -
ARGDC: Arginine decarboxylase | H+ + L-Arginine -> Agmatine + CO2 | cytoplasm | 4.1.1.19 | fig|222.369.peg.973 | -
AGMT: Agmatinase | H2O + Agmatine -> Urea + Putrescine | cytoplasm | 3.5.3.11 | fig|222.369.peg.132 | -
PTRCTA: Putrescine Transaminase | 2-Oxoglutarate + Putrescine -> 4-Aminobutanal + L-Glutamate | cytoplasm | 2.6.1.29, 2.6.1.82 | fig|222.369.peg.5394 | -
ABUTD: Aminobutyraldehyde dehydrogenase | 4-Aminobutanal + NAD+ + H2O -> 2 H+ + 4-Aminobutanoate + NADH | cytoplasm | 1.2.1.19, 1.2.1.3, 1.2.1.- | fig|222.369.peg.5628 | -
ABTA: 4-aminobutyrate transaminase | 2-Oxoglutarate + 4-Aminobutanoate -> L-Glutamate + Succinic semialdehyde | cytoplasm | 2.6.1.19 | fig|222.369.peg.2205 | -
ACOTA: Acetylornithine transaminase | 2-Oxoglutarate + N2-Acetyl-L-ornithine <-> N-Acetyl-L-glutamate 5-semialdehyde + L-Glutamate | cytoplasm | 2.6.1.11 | fig|222.369.peg.319 or fig|222.369.peg.5394 | -
AGPR: N-acetyl-g-glutamyl-phosphate reductase | N-Acetyl-L-glutamate 5-semialdehyde + Phosphate + NADP+ <-> H+ + NADPH + N-Acetyl-L-glutamyl 5-phosphate | cytoplasm | 1.2.1.38 | fig|222.369.peg.3148 or fig|222.369.peg.5768 or fig|222.369.peg.5768 | -
GLU5K: Glutamate 5-kinase | ATP + L-Glutamate -> ADP + L-Glutamate 5-phosphate | cytoplasm | 2.7.2.11 | fig|222.369.peg.1311 | -
G5SD: Glutamate-5-semialdehyde dehydrogenase | H+ + NADPH + L-Glutamate 5-phosphate -> Phosphate + NADP+ + L-Glutamate 5-semialdehyde | cytoplasm | 1.2.1.41 | fig|222.369.peg.3836 | -
G5SADs: L-glutamate 5-semialdehyde dehydratase (spontaneous) | L-Glutamate 5-semialdehyde -> H+ + 1-Pyrroline-5-carboxylate + H2O | cytoplasm | - | none (spontaneous) | -
P5CD: 1-pyrroline-5-carboxylate dehydrogenase | NAD+ + 1-Pyrroline-5-carboxylate + 2 H2O -> H+ + L-Glutamate + NADH | cytoplasm | 1.5.1.12, 1.2.1.88 | fig|222.369.peg.1465 | -
ACGS: N-acetylglutamate synthase | Acetyl-CoA + L-Glutamate -> H+ + N-Acetyl-L-glutamate + CoA | cytoplasm | 2.3.1.1 | fig|222.369.peg.5427 or fig|222.369.peg.5427 | -
ACGK: Acetylglutamate kinase | ATP + N-Acetyl-L-glutamate -> ADP + N-Acetyl-L-glutamyl 5-phosphate | cytoplasm | 2.7.2.8 | fig|222.369.peg.716 | -
P5CR: Pyrroline-5-carboxylate reductase | 2 H+ + 1-Pyrroline-5-carboxylate + NADPH -> NADP+ + L-Proline | cytoplasm | 1.5.1.2 | fig|222.369.peg.2672 or fig|222.369.peg.1185 | -
PROD3: Proline dehydrogenase (q8) | Ubiquinone-8 + L-Proline -> H+ + Ubiquinol-8 + 1-Pyrroline-5-carboxylate | cytoplasm | - | fig|222.369.peg.1465 | -
SSALx: Succinate-semialdehyde dehydrogenase (NAD) | NAD+ + H2O + Succinic semialdehyde -> 2 H+ + Succinate + NADH | cytoplasm | 1.2.1.16, 1.2.1.24 | fig|222.369.peg.2204 | -
SSALy: Succinate-semialdehyde dehydrogenase (NADP) | NADP+ + H2O + Succinic semialdehyde -> 2 H+ + Succinate + NADPH | cytoplasm | 1.2.1.79, 1.2.1.16 | fig|222.369.peg.2204 | -
GHBDHx: Gamma-hydroxybutyrate dehydrogenase (NADH) | H+ + NADH + Succinic semialdehyde <-> Gamma-hydroxybutyrate + NAD+ | cytoplasm | 1.1.1.61 | fig|222.369.peg.3040 | -
ORNDC: Ornithine Decarboxylase | H+ + Ornithine -> Putrescine + CO2 | cytoplasm | 4.1.1.17 | fig|222.369.peg.973 | -
SOTA: Succinylornithine transaminase | 2-Oxoglutarate + N2-Succinyl-L-ornithine -> N2-Succinyl-L-glutamate 5-semialdehyde + L-Glutamate | cytoplasm | 2.6.1.81 | fig|222.369.peg.319 | -
SGSAD: Succinylglutamic semialdehyde dehydrogenase | N2-Succinyl-L-glutamate 5-semialdehyde + NAD+ + H2O -> 2 H+ + N2-Succinyl-L-glutamate + NADH | cytoplasm | 1.2.1.71 | fig|222.369.peg.92 | -
CBPS: Carbamoyl-phosphate synthase (glutamine-hydrolysing) | 2 ATP + L-Glutamine + Bicarbonate + H2O -> 2 H+ + 2 ADP + Phosphate + L-Glutamate + Carbamoyl phosphate | cytoplasm | 6.3.5.5 | fig|222.369.peg.3429 and fig|222.369.peg.3428 | -
ARGDCpp: Arginine decarboxylase | H+ + L-Arginine -> Agmatine + CO2 | periplasm | 4.1.1.19 | fig|222.369.peg.973 | -
AMPTASEPG: Aminopeptidase (pro-gly) | L-Prolinylglycine + H2O -> Glycine + L-Proline | cytoplasm | - | fig|222.369.peg.2451 or fig|222.369.peg.4610 | -